A KEGG organism pathway
Organism: Citrobacter freundii complex sp. CFNIH3 (Prokaryotes > Bacteria > Enterobacteria > Citrobacter) (part 5 of 10)
Projected from a reference pathway through KEGG orthologs, so not all of it need apply to this organism.

[Reaction sequence 56]
Step 2: alpha-D-Galactose <=> alpha-D-Galactose 1-phosphate. ATP + alpha-D-Galactose <=> ADP + alpha-D-Galactose 1-phosphate (R01092, EC 2.7.1.6). Catalysed by galactokinase: C2U38_07845.
Step 3: alpha-D-Galactose 1-phosphate + UDP-glucose <=> UDP-alpha-D-galactose + D-Glucose 1-phosphate. UDP-glucose + alpha-D-Galactose 1-phosphate <=> D-Glucose 1-phosphate + UDP-alpha-D-galactose (R00955, EC 2.7.7.12). Catalysed by UDPglucose--hexose-1-phosphate uridylyltransferase: C2U38_07850.
Step 4: UDP-alpha-D-galactose <=> UDP-glucose. UDP-glucose <=> UDP-alpha-D-galactose (R00291, EC 5.1.3.2). Catalysed by UDP-glucose 4-epimerase: galE (C2U38_07855), C2U38_15615, galE (C2U38_19130).

[Reaction sequence 57]
Step 1: 3-Methyl-2-oxobutanoic acid + Acetyl-CoA <=> alpha-Isopropylmalate. alpha-Isopropylmalate + CoA <=> Acetyl-CoA + 3-Methyl-2-oxobutanoic acid + H2O (R01213, EC 2.3.3.13). Catalysed by 2-isopropylmalate synthase: C2U38_03720.
Step 2: alpha-Isopropylmalate => (2R,3S)-3-Isopropylmalate. alpha-Isopropylmalate <=> 2-Isopropylmaleate + H2O (R03968, EC 4.2.1.33). Catalysed by 3-isopropylmalate/(R)-2-methylmalate dehydratase large subunit: leuC (C2U38_03710); 3-isopropylmalate/(R)-2-methylmalate dehydratase small subunit: leuD (C2U38_03705). Then: (2R,3S)-3-Isopropylmalate <=> 2-Isopropylmaleate + H2O (R04001, EC 4.2.1.33). Catalysed by 3-isopropylmalate/(R)-2-methylmalate dehydratase large subunit: leuC; 3-isopropylmalate/(R)-2-methylmalate dehydratase small subunit: leuD.
Step 3: (2R,3S)-3-Isopropylmalate <=> 4-Methyl-2-oxopentanoate. (2R,3S)-3-Isopropylmalate + NAD+ <=> (2S)-2-Isopropyl-3-oxosuccinate + NADH + H+ (R04426, EC 1.1.1.85). Catalysed by 3-isopropylmalate dehydrogenase: leuB (C2U38_03715). Then: 4-Methyl-2-oxopentanoate + CO2 <=> (2S)-2-Isopropyl-3-oxosuccinate (R01652). Non-enzymatic.

[Reaction sequence 58 (genes listed for only part of it)]
Step 1: Acetyl-CoA <=> Malonyl-CoA. ATP + Acetyl-CoA + HCO3- <=> ADP + Orthophosphate + Malonyl-CoA (R00742, EC 6.4.1.2). Catalysed by acetyl-CoA carboxylase, biotin carboxylase subunit: accC (C2U38_23205); acetyl-CoA carboxylase carboxyl transferase subunit alpha: C2U38_04255; acetyl-CoA carboxylase carboxyl transferase subunit beta: C2U38_17080; acetyl-CoA carboxylase biotin carboxyl carrier protein: C2U38_23200.
Step 2: Malonyl-CoA <=> Malonyl-[acyl-carrier protein]. Malonyl-CoA + Acyl-carrier protein <=> CoA + Malonyl-[acyl-carrier protein] (R01626, EC 2.3.1.39). Catalysed by [acyl-carrier-protein] S-malonyltransferase: fabD (C2U38_09480).
Step 3: From the substrate of step 1: Acetyl-CoA <=> Acetyl-[acyl-carrier protein]. Reaction R01624. No gene is listed for this step.
Step 4: Acetyl-[acyl-carrier protein] + Malonyl-[acyl-carrier protein] <=> Acetoacetyl-[acp]. Reaction R04355 (C2U38_00540, C2U38_17135, C2U38_00525, C2U38_09495), as in step 1 of reaction sequence 1.
- Alternative to steps 3-4: Acetyl-CoA + Malonyl-[acyl-carrier protein] <=> Acetoacetyl-[acp]. Acetyl-CoA + Malonyl-[acyl-carrier protein] <=> Acetoacetyl-[acp] + CoA + CO2 (R10707, EC 2.3.1.180). Catalysed by 3-oxoacyl-[acyl-carrier-protein] synthase III: C2U38_09475.

[Reaction sequence 59]
Step 1: Pyruvate + Thiamin diphosphate => 2-(alpha-Hydroxyethyl)thiamine diphosphate. Pyruvate + Thiamin diphosphate <=> 2-(alpha-Hydroxyethyl)thiamine diphosphate + CO2 (R00014, EC 1.2.4.1, 2.2.1.6). Catalysed by pyruvate dehydrogenase E1 component: aceE (C2U38_03920); acetolactate synthase I/II/III large subunit: C2U38_03735, C2U38_25730, ilvB; acetolactate synthase I/III small subunit: C2U38_03740, ilvN; acetolactate synthase II small subunit: C2U38_25725.
Step 2: 2-(alpha-Hydroxyethyl)thiamine diphosphate + Enzyme N6-(lipoyl)lysine <=> [Dihydrolipoyllysine-residue acetyltransferase] S-acetyldihydrolipoyllysine + Thiamin diphosphate (R03270, EC 1.2.4.1). Catalysed by pyruvate dehydrogenase E1 component: aceE.
Step 3: [Dihydrolipoyllysine-residue acetyltransferase] S-acetyldihydrolipoyllysine => Acetyl-CoA + Enzyme N6-(dihydrolipoyl)lysine. Acetyl-CoA + Enzyme N6-(dihydrolipoyl)lysine <=> CoA + [Dihydrolipoyllysine-residue acetyltransferase] S-acetyldihydrolipoyllysine (R02569, EC 2.3.1.12). Catalysed by pyruvate dehydrogenase E2 component (dihydrolipoyllysine-residue acetyltransferase): aceF (C2U38_03925).
- Alternative to steps 1-3: Pyruvate <=> Acetyl-CoA. Pyruvate + CoA + NAD+ <=> Acetyl-CoA + CO2 + NADH + H+ (R00209, EC 1.2.1.104). Catalysed by pyruvate dehydrogenase E1 component: aceE; dihydrolipoyl dehydrogenase: lpdA; pyruvate dehydrogenase E2 component (dihydrolipoyllysine-residue acetyltransferase): aceF. Alternatively: 2 Reduced ferredoxin + Acetyl-CoA + CO2 + 2 H+ <=> 2 Oxidized ferredoxin + Pyruvate + CoA (R01196, EC 1.2.7.1). Catalysed by pyruvate-ferredoxin/flavodoxin oxidoreductase: nifJ (C2U38_11525). Alternatively: Pyruvate + CoA + Oxidized flavodoxin <=> Acetyl-CoA + CO2 + Reduced flavodoxin (R10866, EC 1.2.8.1). Catalysed by pyruvate-ferredoxin/flavodoxin oxidoreductase: nifJ.
Step 4: Enzyme N6-(dihydrolipoyl)lysine <=> Enzyme N6-(lipoyl)lysine. Reaction R07618 (lpdA), as in step 6 of reaction sequence 4.

[Reaction sequence 60]
Step 1: D-Glucose 1-phosphate <=> dTDP-glucose. dTTP + D-Glucose 1-phosphate <=> Diphosphate + dTDP-glucose (R02328, EC 2.7.7.24). Catalysed by glucose-1-phosphate thymidylyltransferase: rfbA (C2U38_15675), rfbA (C2U38_25625).
Step 2: dTDP-glucose <=> dTDP-4-oxo-6-deoxy-D-glucose. dTDP-glucose <=> dTDP-4-oxo-6-deoxy-D-glucose + H2O (R06513, EC 4.2.1.46). Catalysed by dTDP-glucose 4,6-dehydratase: rfbB (C2U38_15680), C2U38_25630.
Step 3: dTDP-4-oxo-6-deoxy-D-glucose <=> dTDP-4-dehydro-beta-L-rhamnose (R06514, EC 5.1.3.13). Catalysed by dTDP-4-dehydrorhamnose 3,5-epimerase: rfbC (C2U38_15665).
Step 4: dTDP-4-dehydro-beta-L-rhamnose <=> dTDP-L-rhamnose. dTDP-L-rhamnose + NADP+ <=> dTDP-4-dehydro-beta-L-rhamnose + NADPH + H+ (R02777, EC 1.1.1.133). Catalysed by dTDP-4-dehydrorhamnose reductase: C2U38_15670.

[Reaction sequence 61 (genes listed for only part of it)]
Step 1: D-Glucose 1-phosphate <=> UDP-glucose. UTP + D-Glucose 1-phosphate <=> Diphosphate + UDP-glucose (R00289, EC 2.7.7.9). Catalysed by UTP--glucose-1-phosphate uridylyltransferase: galU (C2U38_10980), C2U38_15685.
Step 2: UDP-glucose <=> Amylose. Reaction R00292. No gene is listed for this step.
Step 3: From the substrate of step 1: D-Glucose 1-phosphate <=> ADP-glucose. ATP + D-Glucose 1-phosphate <=> Diphosphate + ADP-glucose (R00948, EC 2.7.7.27). Catalysed by glucose-1-phosphate adenylyltransferase: glgC (C2U38_00830), glgC (C2U38_06335), glgC (C2U38_27875).
Step 4: ADP-glucose <=> Amylose. ADP-glucose + Amylose <=> ADP + Amylose (R02421, EC 2.4.1.21). Catalysed by starch synthase: C2U38_00835, C2U38_27880.
Step 5: Amylose <=> Starch (R02110, EC 2.4.1.18). Catalysed by 1,4-alpha-glucan branching enzyme: C2U38_00820, C2U38_06340, C2U38_27870.

[Reaction sequence 62]
Step 1: Octanoyl-[acp] <=> [Lipoyl-carrier protein E2]-N6-octanoyl-L-lysine. Octanoyl-[acp] + Lipoyl-carrier protein E2 <=> [Lipoyl-carrier protein E2]-N6-octanoyl-L-lysine + Acyl-carrier protein (R12427, EC 2.3.1.181). Catalysed by lipoyl(octanoyl) transferase: C2U38_07125.
Step 2: [Lipoyl-carrier protein E2]-N6-octanoyl-L-lysine <=> Enzyme N6-(dihydrolipoyl)lysine. [Lipoyl-carrier protein E2]-N6-octanoyl-L-lysine + [Fe-S] cluster scaffold protein carrying a [4Fe-4S]2+ cluster + 2 S-Adenosyl-L-methionine + 2 Reduced [2Fe-2S] ferredoxin + 8 H+ <=> Enzyme N6-(dihydrolipoyl)lysine + [Fe-S] cluster scaffold protein + 2 Hydrogen sulfide + 4 Fe2+ + 2 L-Methionine + 2 5'-Deoxyadenosine + 2 Oxidized [2Fe-2S] ferredoxin (R12423, EC 2.8.1.8). Catalysed by lipoyl synthase: lipA (C2U38_07120).
Step 3: From the substrate of step 1: Octanoyl-[acp] <=> [Glycine cleavage system H]-N6-octanoyl-L-lysine. Octanoyl-[acp] + Glycine cleavage system H <=> [Glycine cleavage system H]-N6-octanoyl-L-lysine + Acyl-carrier protein (R12428, EC 2.3.1.181). Catalysed by lipoyl(octanoyl) transferase: C2U38_07125.
Step 4: [Glycine cleavage system H]-N6-octanoyl-L-lysine <=> Dihydrolipoylprotein. [Glycine cleavage system H]-N6-octanoyl-L-lysine + [Fe-S] cluster scaffold protein carrying a [4Fe-4S]2+ cluster + 2 S-Adenosyl-L-methionine + 2 Reduced [2Fe-2S] ferredoxin + 8 H+ <=> Dihydrolipoylprotein + [Fe-S] cluster scaffold protein + 2 Hydrogen sulfide + 4 Fe2+ + 2 L-Methionine + 2 5'-Deoxyadenosine + 2 Oxidized [2Fe-2S] ferredoxin (R12424, EC 2.8.1.8). Catalysed by lipoyl synthase: lipA.

[Reaction sequence 63]
Step 1: 5-(2-Hydroxyethyl)-4-methylthiazole <=> 4-Methyl-5-(2-phosphooxyethyl)thiazole. ATP + 5-(2-Hydroxyethyl)-4-methylthiazole <=> ADP + 4-Methyl-5-(2-phosphooxyethyl)thiazole (R04448, EC 2.7.1.50). Catalysed by hydroxyethylthiazole kinase: C2U38_16040.
Step 2: New starting compound: 4-Amino-5-hydroxymethyl-2-methylpyrimidine <=> 4-Amino-2-methyl-5-(phosphooxymethyl)pyrimidine. ATP + 4-Amino-5-hydroxymethyl-2-methylpyrimidine <=> ADP + 4-Amino-2-methyl-5-(phosphooxymethyl)pyrimidine (R03471, EC 2.7.1.49). Catalysed by hydroxymethylpyrimidine/phosphomethylpyrimidine kinase: thiD.
Step 3: 4-Amino-2-methyl-5-(phosphooxymethyl)pyrimidine <=> 4-Amino-5-hydroxymethyl-2-methylpyrimidine diphosphate. Reaction R04509 (thiD), as in step 7 of reaction sequence 20.
Step 4: 4-Amino-5-hydroxymethyl-2-methylpyrimidine diphosphate + 4-Methyl-5-(2-phosphooxyethyl)thiazole <=> Thiamin monophosphate. 4-Amino-5-hydroxymethyl-2-methylpyrimidine diphosphate + 4-Methyl-5-(2-phosphooxyethyl)thiazole <=> Diphosphate + Thiamin monophosphate (R03223, EC 2.5.1.3). Catalysed by thiamine-phosphate pyrophosphorylase: C2U38_24475.

[Reaction sequence 64]
Step 1: D-Glucose 1-phosphate <=> dTDP-glucose. Reaction R02328 (rfbA), as in step 1 of reaction sequence 60.
Step 2: dTDP-glucose <=> dTDP-4-oxo-6-deoxy-D-glucose. Reaction R06513 (rfbB, C2U38_25630), as in step 2 of reaction sequence 60.
Step 3: dTDP-4-oxo-6-deoxy-D-glucose <=> dTDP-4-amino-4,6-dideoxy-D-galactose. dTDP-4-amino-4,6-dideoxy-D-galactose + 2-Oxoglutarate <=> dTDP-4-oxo-6-deoxy-D-glucose + L-Glutamate (R04438, EC 2.6.1.59). Catalysed by dTDP-4-amino-4,6-dideoxygalactose transaminase: C2U38_25615.
Step 4: dTDP-4-amino-4,6-dideoxy-D-galactose <=> dTDP-4-acetamido-4,6-dideoxy-alpha-D-galactose. Acetyl-CoA + dTDP-4-amino-4,6-dideoxy-D-galactose <=> CoA + dTDP-4-acetamido-4,6-dideoxy-alpha-D-galactose (R10142, EC 2.3.1.210). Catalysed by dTDP-4-amino-4,6-dideoxy-D-galactose acyltransferase: C2U38_25620.

[Reaction sequence 65]
Step 1: 3-Phospho-D-glycerate <=> 3-Phosphonooxypyruvate. 3-Phospho-D-glycerate + NAD+ <=> 3-Phosphonooxypyruvate + NADH + H+ (R01513, EC 1.1.1.95). Catalysed by D-3-phosphoglycerate dehydrogenase / 2-oxoglutarate reductase: C2U38_20740.
Step 2: 3-Phosphonooxypyruvate <=> O-Phospho-L-serine. O-Phospho-L-serine + 2-Oxoglutarate <=> 3-Phosphonooxypyruvate + L-Glutamate (R04173, EC 2.6.1.52). Catalysed by phosphoserine aminotransferase: C2U38_08640.
Step 3: O-Phospho-L-serine <=> L-Serine. O-Phospho-L-serine + H2O <=> L-Serine + Orthophosphate (R00582, EC 3.1.3.3). Catalysed by phosphoserine phosphatase: serB (C2U38_03245).

[Reaction sequence 66]
Step 1: Chorismate <=> Prephenate (R01715, EC 5.4.99.5). Catalysed by chorismate mutase / prephenate dehydratase: pheA (C2U38_18775); chorismate mutase / prephenate dehydrogenase: tyrA (C2U38_18780).
Step 2: Prephenate <=> Phenylpyruvate. Prephenate <=> Phenylpyruvate + H2O + CO2 (R01373, EC 4.2.1.51). Catalysed by chorismate mutase / prephenate dehydratase: pheA.
Step 3: Phenylpyruvate <=> L-Phenylalanine. L-Phenylalanine + 2-Oxoglutarate <=> Phenylpyruvate + L-Glutamate (R00694, EC 2.6.1.1, 2.6.1.57, 2.6.1.9). Catalysed by aspartate aminotransferase: C2U38_08750; histidinol-phosphate aminotransferase: C2U38_15485; aromatic-amino-acid transaminase: C2U38_23860.

[Reaction sequence 67]
Step 1: Chorismate <=> Prephenate. Reaction R01715 (pheA, tyrA), as in step 1 of reaction sequence 66.
Step 2: Prephenate <=> 3-(4-Hydroxyphenyl)pyruvate. Prephenate + NAD+ <=> 3-(4-Hydroxyphenyl)pyruvate + CO2 + NADH + H+ (R01728, EC 1.3.1.12). Catalysed by chorismate mutase / prephenate dehydrogenase: tyrA.
Step 3: 3-(4-Hydroxyphenyl)pyruvate <=> L-Tyrosine. L-Tyrosine + 2-Oxoglutarate <=> 3-(4-Hydroxyphenyl)pyruvate + L-Glutamate (R00734, EC 2.6.1.1, 2.6.1.57, 2.6.1.9). Catalysed by aspartate aminotransferase: C2U38_08750; histidinol-phosphate aminotransferase: C2U38_15485; aromatic-amino-acid transaminase: C2U38_23860.

[Reaction sequence 68]
Step 1: L-Glutamate <=> L-Glutamyl 5-phosphate. ATP + L-Glutamate <=> ADP + L-Glutamyl 5-phosphate (R00239, EC 2.7.2.11). Catalysed by glutamate 5-kinase: C2U38_04790.
Step 2: L-Glutamyl 5-phosphate <=> L-Glutamate 5-semialdehyde. L-Glutamate 5-semialdehyde + Orthophosphate + NADP+ <=> L-Glutamyl 5-phosphate + NADPH + H+ (R03313, EC 1.2.1.41). Catalysed by glutamate-5-semialdehyde dehydrogenase: proA (C2U38_04795).
Step 3: L-Glutamate 5-semialdehyde <=> (S)-1-Pyrroline-5-carboxylate. L-Glutamate 5-semialdehyde <=> (S)-1-Pyrroline-5-carboxylate + H2O (R03314). Non-enzymatic.
Step 4: (S)-1-Pyrroline-5-carboxylate <=> L-Proline. L-Proline + NADP+ <=> (S)-1-Pyrroline-5-carboxylate + NADPH + H+ (R01251, EC 1.5.1.2). Catalysed by pyrroline-5-carboxylate reductase: C2U38_05415.

[Reaction sequence 69]
Step 1: Phosphatidate <=> CDP-diacylglycerol. CTP + Phosphatidate <=> Diphosphate + CDP-diacylglycerol (R01799, EC 2.7.7.41). Catalysed by phosphatidate cytidylyltransferase: C2U38_04205, C2U38_11575.
Step 2: CDP-diacylglycerol <=> Phosphatidylserine. CDP-diacylglycerol + L-Serine <=> CMP + Phosphatidylserine (R01800, EC 2.7.8.8). Catalysed by CDP-diacylglycerol---serine O-phosphatidyltransferase: C2U38_18710.
Step 3: Phosphatidylserine <=> Phosphatidylethanolamine. Phosphatidylserine <=> Phosphatidylethanolamine + CO2 (R02055, EC 4.1.1.65). Catalysed by phosphatidylserine decarboxylase: psd (C2U38_01860).

[Reaction sequence 70]
Step 1: Carbamoyl phosphate + L-Ornithine <=> L-Citrulline. Carbamoyl phosphate + L-Ornithine <=> Orthophosphate + L-Citrulline (R01398, EC 2.1.3.3). Catalysed by ornithine carbamoyltransferase: argF (C2U38_02465), argF (C2U38_02485).
Step 2: L-Citrulline + L-Aspartate <=> N-(L-Arginino)succinate. ATP + L-Citrulline + L-Aspartate <=> AMP + Diphosphate + N-(L-Arginino)succinate (R01954, EC 6.3.4.5). Catalysed by argininosuccinate synthase: C2U38_22765.
Step 3: N-(L-Arginino)succinate <=> L-Arginine + Fumarate. N-(L-Arginino)succinate <=> Fumarate + L-Arginine (R01086, EC 4.3.2.1). Catalysed by argininosuccinate lyase: argH (C2U38_17930), C2U38_24670.

[Reaction sequence 71]
Step 1: 6-Sulfo-beta-D-quinovose <=> 6-Deoxy-6-sulfo-D-fructose (R10765, EC 5.3.1.31). Catalysed by sulfoquinovose isomerase: C2U38_25200.
Step 2: 6-Deoxy-6-sulfo-D-fructose <=> 6-Deoxy-6-sulfo-D-fructose 1-phosphate. ATP + 6-Deoxy-6-sulfo-D-fructose <=> ADP + 6-Deoxy-6-sulfo-D-fructose 1-phosphate (R10970, EC 2.7.1.184). Catalysed by sulfofructose kinase: C2U38_25185.
Step 3: 6-Deoxy-6-sulfo-D-fructose 1-phosphate <=> (2S)-3-Sulfolactaldehyde. 6-Deoxy-6-sulfo-D-fructose 1-phosphate <=> Glycerone phosphate + (2S)-3-Sulfolactaldehyde (R10760, EC 4.1.2.57). Catalysed by sulfofructosephosphate aldolase: C2U38_25195.
Step 4: (2S)-3-Sulfolactaldehyde <=> (2S)-2,3-Dihydroxypropane-1-sulfonate. (2S)-2,3-Dihydroxypropane-1-sulfonate + NAD+ <=> (2S)-3-Sulfolactaldehyde + NADH + H+ (R10719, EC 1.1.1.373). Catalysed by 4-hydroxybutyrate dehydrogenase / sulfolactaldehyde 3-reductase: C2U38_25190.

[Reaction sequence 72]
Step 1: D-Fructose 6-phosphate <=> D-Mannose 6-phosphate. D-Mannose 6-phosphate <=> D-Fructose 6-phosphate (R00772, EC 5.3.1.8). Catalysed by mannose-6-phosphate isomerase: C2U38_12595.
Step 2: D-Mannose 6-phosphate <=> D-Mannose 1-phosphate (R01818, EC 5.4.2.8). Catalysed by phosphomannomutase: C2U38_15720, C2U38_22335.
Step 3: D-Mannose 1-phosphate <=> GDP-mannose. GTP + D-Mannose 1-phosphate <=> Diphosphate + GDP-mannose (R00885, EC 2.7.7.13). Catalysed by mannose-1-phosphate guanylyltransferase: C2U38_15725.

[Reaction sequence 73]
Step 1: L-Serine <=> O-Acetyl-L-serine. L-Serine + Acetyl-CoA <=> O-Acetyl-L-serine + CoA (R00586, EC 2.3.1.30). Catalysed by serine O-acetyltransferase: C2U38_26580.
Step 2: O-Acetyl-L-serine + Hydrogen sulfide <=> L-Cysteine. O-Acetyl-L-serine + Hydrogen sulfide <=> L-Cysteine + Acetate (R00897, EC 2.5.1.47). Catalysed by cysteine synthase: C2U38_05825, cysK (C2U38_17835).

[Reaction sequence 74 (genes listed for only part of it)]
Step 1: Dimethylallyl diphosphate + Isopentenyl diphosphate <=> Geranyl diphosphate. Dimethylallyl diphosphate + Isopentenyl diphosphate <=> Diphosphate + Geranyl diphosphate (R01658, EC 2.5.1.1). Catalysed by farnesyl diphosphate synthase: C2U38_05625.
Step 2: Geranyl diphosphate + Isopentenyl diphosphate <=> trans,trans-Farnesyl diphosphate. Geranyl diphosphate + Isopentenyl diphosphate <=> Diphosphate + trans,trans-Farnesyl diphosphate (R02003, EC 2.5.1.10). Catalysed by farnesyl diphosphate synthase: C2U38_05625.
Step 3: trans,trans-Farnesyl diphosphate + Isopentenyl diphosphate <=> Geranylgeranyl diphosphate. Reaction R02061. No gene is listed for this step.

[Reaction sequence 75]
Step 1: L-Glutamate <=> gamma-L-Glutamyl-L-cysteine. ATP + L-Glutamate + L-Cysteine <=> ADP + Orthophosphate + gamma-L-Glutamyl-L-cysteine (R00894, EC 6.3.2.2). Catalysed by glutamate---cysteine ligase: gshA (C2U38_19440); glutamate---cysteine ligase / carboxylate-amine ligase: C2U38_06805.
Step 2: gamma-L-Glutamyl-L-cysteine <=> Glutathione. ATP + gamma-L-Glutamyl-L-cysteine + Glycine <=> ADP + Orthophosphate + Glutathione (R00497, EC 6.3.2.3). Catalysed by glutathione synthase: C2U38_20955.

[Reaction sequence 76]
Step 1: Acetyl-CoA <=> Acetyl phosphate. Acetyl-CoA + Orthophosphate <=> CoA + Acetyl phosphate (R00230, EC 2.3.1.8). Catalysed by phosphotransacetylase: pta (C2U38_18025); phosphate acetyltransferase: C2U38_16980.
Step 2: Acetyl phosphate <=> Acetate. ATP + Acetate <=> ADP + Acetyl phosphate (R00315, EC 2.7.2.1). Catalysed by acetate kinase: C2U38_16975.

[Reaction sequence 77]
Step 1: Starch <=> D-Glucose 1-phosphate. Starch + Orthophosphate <=> Amylose + D-Glucose 1-phosphate (R02111, EC 2.4.1.1). Catalysed by glycogen phosphorylase: C2U38_00840, C2U38_00870, C2U38_27885; 4-alpha-glucanotransferase: C2U38_00875; glycogen debranching enzyme: C2U38_00825.
Step 2: D-Glucose 1-phosphate <=> D-Glucose 6-phosphate (R08639, EC 5.4.2.2). Catalysed by phosphoglucomutase: C2U38_07435, C2U38_27890.

[Reaction sequence 78]
Step 1: L-Proline <=> (S)-1-Pyrroline-5-carboxylate. L-Proline + Quinone <=> (S)-1-Pyrroline-5-carboxylate + Hydroquinone (R01253, EC 1.5.5.2). Catalysed by RHH-type transcriptional regulator, proline utilization regulon repressor / proline dehydrogenase / delta 1-pyrroline-5-carboxylate dehydrogenase: putA (C2U38_09140).
Step 2: (S)-1-Pyrroline-5-carboxylate <=> L-Glutamate 5-semialdehyde. L-Glutamate 5-semialdehyde <=> (S)-1-Pyrroline-5-carboxylate + H2O (R03314). Non-enzymatic.
Step 3: L-Glutamate 5-semialdehyde <=> L-Glutamate. L-Glutamate 5-semialdehyde + NADP+ + H2O <=> L-Glutamate + NADPH + H+ (R13148, EC 1.2.1.88). Catalysed by RHH-type transcriptional regulator, proline utilization regulon repressor / proline dehydrogenase / delta 1-pyrroline-5-carboxylate dehydrogenase: putA.

[Reaction sequence 79]
Step 1: GDP-mannose <=> GDP-4-dehydro-6-deoxy-D-mannose. GDP-mannose <=> GDP-4-dehydro-6-deoxy-D-mannose + H2O (R00888, EC 4.2.1.47). Catalysed by GDPmannose 4,6-dehydratase: gmd (C2U38_15745).
Step 2: GDP-4-dehydro-6-deoxy-D-mannose <=> GDP-L-fucose. GDP-L-fucose + NADP+ <=> GDP-4-dehydro-6-deoxy-D-mannose + NADPH + H+ (R05692, EC 1.1.1.271). Catalysed by GDP-L-fucose synthase: C2U38_15740.

[Reaction sequence 80 (genes listed for only part of it)]
Step 1: UDP-N-acetyl-alpha-D-glucosamine <=> UDP-N-acetyl-2-amino-2-deoxy-D-glucuronate. UDP-N-acetyl-alpha-D-glucosamine + 2 NAD+ + H2O <=> UDP-N-acetyl-2-amino-2-deoxy-D-glucuronate + 2 NADH + 2 H+ (R00421, EC 1.1.1.136). Catalysed by UDP-N-acetylglucosamine 6-dehydrogenase: C2U38_20585.
Step 2: UDP-N-acetyl-2-amino-2-deoxy-D-glucuronate <=> UDP-N-acetyl-D-galactosaminuronic acid (R08706, EC 5.1.3.45). Catalysed by UDP-N-acetyl-alpha-D-glucosaminouronate 4-epimerase: C2U38_20580.
Step 3: From the substrate of step 1: UDP-N-acetyl-alpha-D-glucosamine <=> UDP-N-acetyl-D-galactosamine. Reaction R00418. No gene is listed for this step.
Step 4: UDP-N-acetyl-D-galactosamine <=> UDP-N-acetyl-D-galactosaminuronic acid. Reaction R06894. No gene is listed for this step.

[Reaction sequence 81]
Step 1: UDP-N-acetyl-alpha-D-glucosamine <=> UDP-N-acetyl-D-mannosamine (R00420, EC 5.1.3.14). Catalysed by UDP-N-acetylglucosamine 2-epimerase (non-hydrolysing): C2U38_25640.
Step 2: UDP-N-acetyl-D-mannosamine <=> UDP-N-acetyl-D-mannosaminouronate. UDP-N-acetyl-D-mannosamine + 2 NAD+ + H2O <=> UDP-N-acetyl-D-mannosaminouronate + 2 NADH + 2 H+ (R03317, EC 1.1.1.336). Catalysed by UDP-N-acetyl-D-mannosaminuronic acid dehydrogenase: C2U38_25635.

[Reaction sequence 82]
Step 1: Uroporphyrinogen III <=> Precorrin 2. Reaction R03194 (cobA, C2U38_25560), as in step 6 of reaction sequence 24.
Step 2: Precorrin 2 <=> Sirohydrochlorin. Reaction R03947 (cobA), as in step 7 of reaction sequence 24.
Step 3: Sirohydrochlorin <=> Cobalt-sirohydrochlorin. Sirohydrochlorin + Cobalt ion <=> Cobalt-sirohydrochlorin + 2 H+ (R05807, EC 4.99.1.3). Catalysed by sirohydrochlorin cobaltochelatase: C2U38_15240.
Step 4: Cobalt-sirohydrochlorin <=> Cobalt-factor III. Cobalt-sirohydrochlorin + S-Adenosyl-L-methionine <=> Cobalt-factor III + S-Adenosyl-L-homocysteine (R05808, EC 2.1.1.151). Catalysed by precorrin-2/cobalt-factor-2 C20-methyltransferase: C2U38_15235.
Step 5: Cobalt-factor III <=> Cobalt-precorrin 4. S-Adenosyl-L-methionine + Cobalt-factor III + Reduced acceptor <=> S-Adenosyl-L-homocysteine + Cobalt-precorrin 4 + Acceptor (R11580, EC 2.1.1.272). Catalysed by precorrin-3B C17-methyltransferase / cobalt-factor III methyltransferase: cobJ (C2U38_15250).
Step 6: Cobalt-precorrin 4 <=> Cobalt-precorrin 5A. Cobalt-precorrin 4 + S-Adenosyl-L-methionine <=> Cobalt-precorrin 5A + S-Adenosyl-L-homocysteine (R05810, EC 2.1.1.271). Catalysed by precorrin-4/cobalt-precorrin-4 C11-methyltransferase: cbiF (C2U38_15260).
Step 7: Cobalt-precorrin 5A <=> Cobalt-precorrin 5B. Cobalt-precorrin 5A + H2O <=> Cobalt-precorrin 5B + Acetaldehyde (R07772, EC 3.7.1.12). Catalysed by cobalt-precorrin 5A hydrolase: C2U38_15255.
Step 8: Cobalt-precorrin 5B <=> Cobalt-precorrin 6. Cobalt-precorrin 5B + S-Adenosyl-L-methionine <=> Cobalt-precorrin 6 + S-Adenosyl-L-homocysteine (R07773, EC 2.1.1.195). Catalysed by cobalt-precorrin-5B (C1)-methyltransferase: cbiD (C2U38_15275).
Step 9: Cobalt-precorrin 6 <=> Cobalt-dihydro-precorrin 6. Cobalt-precorrin 6 + NADH + H+ <=> Cobalt-dihydro-precorrin 6 + NAD+ (R05812, EC 1.3.1.106). Catalysed by precorrin-6A/cobalt-precorrin-6A reductase: C2U38_15245.
Step 10: Cobalt-dihydro-precorrin 6 <=> Cobalt-precorrin 7. Cobalt-dihydro-precorrin 6 + S-Adenosyl-L-methionine <=> Cobalt-precorrin 7 + S-Adenosyl-L-homocysteine + CO2 (R07774, EC 2.1.1.196). Catalysed by cobalt-precorrin-6B (C15)-methyltransferase: C2U38_15265.
Step 11: Cobalt-precorrin 7 <=> Cobalt-precorrin 8. Cobalt-precorrin 7 + S-Adenosyl-L-methionine <=> Cobalt-precorrin 8 + S-Adenosyl-L-homocysteine (R07775, EC 2.1.1.289). Catalysed by cobalt-precorrin-7 (C5)-methyltransferase: C2U38_15270.
Step 12: Cobalt-precorrin 8 <=> Cobyrinate (R05814, EC 5.4.99.60). Catalysed by precorrin-8X/cobalt-precorrin-8 methylmutase: C2U38_15280.
Step 13: Cobyrinate <=> Cob(II)yrinate a,c diamide. Cobyrinate + 2 L-Glutamine + 2 ATP + 2 H2O <=> Cob(II)yrinate a,c diamide + 2 L-Glutamate + 2 ADP + 2 Orthophosphate (R05815, EC 6.3.5.11). Catalysed by cobyrinic acid a,c-diamide synthase: C2U38_15290.

[Reaction sequence 83 (genes listed for only part of it)]
Step 1: CO2 + D-Ribulose 1,5-bisphosphate <=> 3-Phospho-D-glycerate. Reaction R00024. No gene is listed for this step.
Step 2: 3-Phospho-D-glycerate <=> 3-Phospho-D-glyceroyl phosphate. Reaction R01512 (C2U38_20835), as in step 7 of reaction sequence 11.
Step 3: 3-Phospho-D-glyceroyl phosphate <=> D-Glyceraldehyde 3-phosphate. Reaction R01061 (gap, C2U38_13745), as in step 6 of reaction sequence 11.
Step 4: D-Glyceraldehyde 3-phosphate <=> Glycerone phosphate. Reaction R01015 (C2U38_24915), as in step 5 of reaction sequence 11.
Step 5: D-Glyceraldehyde 3-phosphate + Glycerone phosphate <=> D-Fructose 1,6-bisphosphate. Reaction R01068 (C2U38_20830, C2U38_26340, C2U38_26345, C2U38_16010), as in step 4 of reaction sequence 11.
Step 6: D-Fructose 1,6-bisphosphate <=> D-Fructose 6-phosphate. Reaction R00762 (glpX, C2U38_02200), as in step 8 of reaction sequence 22.
Step 7: D-Fructose 6-phosphate + D-Glyceraldehyde 3-phosphate <=> D-Erythrose 4-phosphate + D-Xylulose 5-phosphate. Reaction R01067 (C2U38_06825, C2U38_06830, C2U38_08590, C2U38_08595, tkt), as in step 8 of reaction sequence 6.
Step 8: D-Erythrose 4-phosphate + Glycerone phosphate <=> Sedoheptulose 1,7-bisphosphate. Sedoheptulose 1,7-bisphosphate <=> Glycerone phosphate + D-Erythrose 4-phosphate (R01829, EC 4.1.2.13). Catalysed by fructose-bisphosphate aldolase, class II: C2U38_20830, C2U38_26340, C2U38_26345; fructose-bisphosphate aldolase, class I: C2U38_16010.
Step 9: From the product of step 7: D-Erythrose 4-phosphate + D-Fructose 6-phosphate <=> Sedoheptulose 7-phosphate + D-Glyceraldehyde 3-phosphate. Reaction R08575 (tal), as in step 7 of reaction sequence 6.
Step 10: From the product of step 8: Sedoheptulose 1,7-bisphosphate <=> Sedoheptulose 7-phosphate. Reaction R01845. No gene is listed for this step.
Step 11: Sedoheptulose 7-phosphate + D-Glyceraldehyde 3-phosphate <=> D-Ribose 5-phosphate + D-Xylulose 5-phosphate. Reaction R01641 (C2U38_06825, C2U38_06830, C2U38_08590, C2U38_08595, tkt), as in step 6 of reaction sequence 6.
Step 12: D-Ribose 5-phosphate <=> D-Ribulose 5-phosphate. Reaction R01056 (C2U38_20745), as in step 5 of reaction sequence 6.
Step 13: From the product of step 11: D-Xylulose 5-phosphate <=> D-Ribulose 5-phosphate. Reaction R01529 (C2U38_01030), as in step 4 of reaction sequence 6.
Step 14: D-Ribulose 5-phosphate <=> D-Ribulose 1,5-bisphosphate. ATP + D-Ribulose 5-phosphate <=> ADP + D-Ribulose 1,5-bisphosphate (R01523, EC 2.7.1.19). Catalysed by phosphoribulokinase: C2U38_01125.

[Reaction sequence 84 (genes listed for only part of it)]
Step 1: Acetyl-CoA <=> Pyruvate. Reaction R01196 (nifJ), as in the alternative to steps 1-3 of reaction sequence 59. Alternatively: Reaction R10866 (nifJ), as in the alternative to steps 1-3 of reaction sequence 59.
Step 2: Pyruvate <=> Phosphoenolpyruvate. ATP + Pyruvate + H2O <=> AMP + Phosphoenolpyruvate + Orthophosphate (R00199, EC 2.7.9.2). Catalysed by pyruvate, water dikinase: C2U38_13345.
Step 3: Phosphoenolpyruvate <=> Oxaloacetate. Orthophosphate + Oxaloacetate <=> H2O + Phosphoenolpyruvate + CO2 (R00345, EC 4.1.1.31). Catalysed by phosphoenolpyruvate carboxylase: C2U38_24690.
Step 4: Oxaloacetate <=> (S)-Malate. Reaction R00342 (C2U38_23090), as in step 10 of reaction sequence 4.
Step 5: (S)-Malate <=> Fumarate. Reaction R01082 (C2U38_13135, C2U38_07675, C2U38_12590, C2U38_23465, fumC, C2U38_20855), as in step 9 of reaction sequence 4.
Step 6: Fumarate <=> Succinate. Reaction R02164 (C2U38_07570, sdhB, sdhC, sdhD, C2U38_01830, C2U38_01825, C2U38_01820, C2U38_01815), as in step 8 of reaction sequence 4.
Step 7: Succinate <=> Succinyl-CoA. Reaction R00405 (C2U38_07595, C2U38_07590), as in step 7 of reaction sequence 4.
Step 8: Succinyl-CoA <=> 2-Oxoglutarate. Reaction R01197. No gene is listed for this step.
Step 9: 2-Oxoglutarate <=> Isocitrate. Reaction R00267 (C2U38_10170), as in step 3 of reaction sequence 4.
Step 10: Isocitrate <=> cis-Aconitate. Reaction R01900 (acnB, acnA), as in step 2 of reaction sequence 4.
Step 11: cis-Aconitate <=> Citrate. Reaction R01325 (acnB, acnA), as in step 2 of reaction sequence 4.
Step 12: Citrate <=> (3S)-Citryl-CoA. Reaction R01322. No gene is listed for this step.
Step 13: (3S)-Citryl-CoA <=> Oxaloacetate + Acetyl-CoA. Reaction R00354. No gene is listed for this step.

[Reaction sequence 85]
Step 1: Oxaloacetate + Acetyl-CoA <=> Citrate. Reaction R00351 (gltA), as in step 1 of reaction sequence 4.
Step 2: Citrate <=> cis-Aconitate. Reaction R01325 (acnB, acnA), as in step 2 of reaction sequence 4.
Step 3: cis-Aconitate <=> Isocitrate. Reaction R01900 (acnB, acnA), as in step 2 of reaction sequence 4.
Step 4: Isocitrate <=> Oxalosuccinate. Reaction R01899 (C2U38_10170), as in step 3 of reaction sequence 4.
Step 5: Oxalosuccinate <=> 2-Oxoglutarate. Reaction R00268 (C2U38_10170), as in step 3 of reaction sequence 4.
Step 6: 2-Oxoglutarate <=> L-Glutamate. L-Glutamate + NADP+ + H2O <=> 2-Oxoglutarate + Ammonia + NADPH + H+ (R00248, EC 1.4.1.13, 1.4.1.3, 1.4.1.4). Catalysed by glutamate dehydrogenase (NAD(P)+): C2U38_10485; glutamate dehydrogenase (NADP+): C2U38_13690; glutamate synthase (NADPH) large chain: C2U38_22980; glutamate synthase (NADPH) small chain: C2U38_22985.
Step 7: L-Glutamate <=> L-threo-3-Methylaspartate. L-threo-3-Methylaspartate <=> L-Glutamate (R00262, EC 5.4.99.1). Catalysed by methylaspartate mutase sigma subunit: C2U38_07715; methylaspartate mutase epsilon subunit: C2U38_07705.

Name of this pathway: Metabolic pathways - Citrobacter freundii complex sp. CFNIH3
KEGG pathway cfq01100
